2015_06_08_both_models (marichards/methanococcus): genome-scale metabolic model of an organism or community that the file does not name
File 2015_06_08_both_models.mat in the GitHub repository marichards/methanococcus.
M_maripaludis_probanno.xml

The model has 669 reactions, 693 metabolites and 505 genes. Metabolites by compartment: cytosol 647, extracellular space 46.
The model file names no subsystems; reactions are grouped by the subsystem or pathway that their identifiers have in BiGG, VMH, KEGG or MetaCyc, so a group may be only a fragment of its pathway.

Subsystems (reactions, genes):
- Reactions with no subsystem: 173, 132
- Exchange and demand reactions: 51, 0
- Transport: 49, 96
- Porphyrin and chlorophyll metabolism: 36, 29
- Purine metabolism: 30, 25
- Pyrimidine metabolism: 28, 22
- Methane metabolism: 21, 32
- Phenylalanine, tyrosine and tryptophan biosynthesis: 19, 17
- Glycine, serine and threonine metabolism: 17, 14
- Cysteine and methionine metabolism: 16, 14
- Valine, leucine and isoleucine biosynthesis: 14, 10
- Glycolysis / Gluconeogenesis: 14, 15
- Pantothenate and CoA biosynthesis: 11, 9
- Arginine and proline metabolism: 11, 8
- Ubiquinone and other terpenoid-quinone biosynthesis: 11, 7
- Alanine, aspartate and glutamate metabolism: 10, 14
- Histidine metabolism: 10, 12
- Riboflavin metabolism: 9, 4
- Terpenoid backbone biosynthesis: 9, 4
- Fructose and mannose metabolism: 9, 3
- Folate biosynthesis: 8, 4
- Nicotinate and nicotinamide metabolism: 7, 5
- Amino sugar and nucleotide sugar metabolism: 6, 5
- Thiamine metabolism: 6, 4
- Lysine biosynthesis: 6, 5
- Pentose phosphate pathway: 5, 6
- Glutathione metabolism: 5, 5
- Pyruvate metabolism: 5, 11
- Citrate cycle (TCA cycle): 4, 7
- Propanoate metabolism: 4, 1
- Biotin metabolism: 4, 4
- Valine, leucine and isoleucine degradation: 3, 1
- Peptidoglycan biosynthesis: 3, 3
- Vitamin B6 metabolism: 3, 3
- Glyoxylate and dicarboxylate metabolism: 3, 2
- One carbon pool by folate: 3, 1
- superpathway of chorismate metabolism: 2, 1
- Nitrogen metabolism: 2, 8
- long-chain fatty acid activation: 2, 1
- Pentose and glucuronate interconversions: 2, 2
- Fatty acid biosynthesis: 2, 2
- Phenylalanine metabolism: 2, 4
- Streptomycin biosynthesis: 2, 2
- Lipopolysaccharide biosynthesis: 2, 4
- beta-Alanine metabolism: 2, 1
- Benzoate degradation: 1, 2
- Lysine degradation: 1, 1
- Selenocompound metabolism: 1, 1
- D-Alanine metabolism: 1, 1
- Glycerolipid metabolism: 1, 1
- Butanoate metabolism: 1, 1
- Carbon fixation in photosynthetic organisms: 1, 2
- superpathway of purine nucleotides de novo biosynthesis II: 1, 1
- Synthesis and degradation of ketone bodies: 1, 1
- Galactose metabolism: 1, 1
- Polyketide sugar unit biosynthesis: 1, 1
- enterobacterial common antigen biosynthesis: 1, 1
- rubber biosynthesis: 1, 1
- Carbon fixation pathways in prokaryotes: 1, 2
- (aminomethyl)phosphonate degradation: 1, 1
- Sulfur metabolism: 1, 1
- heptadecane biosynthesis: 1, 0
- L-lysine biosynthesis I: 1, 1
- L-isoleucine degradation I: 1, 1
- superpathway of (Kdo)2-lipid A biosynthesis: 1, 1
- Taurine and hypotaurine metabolism: 1, 0
- ophiobolin F biosynthesis: 1, 1
- Fatty Acid Degradation: 1, 1
- Exchange: 1, 0
- glycolysis V (Pyrococcus): 1, 1
- superpathway of branched chain amino acid biosynthesis: 1, 1
- Transport, extracellular: 1, 9
- Tyrosine metabolism: 1, 1

Biomass reaction GramNegativeBiomass auto biomass: 0.246697 L-Arginine + 0.00309647 CoA + 0.127801 L-Methionine + 35.5403 H2O + 0.427934 L-Alanine + 0.211073 L-Threonine + 0.00309647 NADP + 0.00309647 Mg + 0.00309647 NAD + 0.00309647 Riboflavin + 40.1102 ATP + 0.200831 L-Aspartate + 0.50987 Glycine + 0.285438 L-Lysine + 0.179456 L-Serine + 0.00309647 Siroheme + 0.00309647 Fe2 + 0.0841036 CTP + 0.135407 GTP + 0.00309647 Putrescine + 0.00309647 Spermidine + 0.219088 L-Glutamate + 0.219088 L-Glutamine + 0.0214393 dATP + 0.0761465 L-Cysteine + 0.0214393 TTP + 0.375389 L-Leucine + 0.00309647 K + 0.00309647 S-Adenosyl-L-methionine + Protein_biosynthesis + 0.0908319 UTP + 0.120677 L-Tyrosine + DNA_replication + 0.00309647 Co2 + 0.200831 L-Asparagine + 0.0030965 H4MPT + 0.0030965 CoM + 0.00309647 FAD + 0.0472019 L-Tryptophan + 0.0106076 dCTP + 0.00309647 Pyridoxal_phosphate + 0.184355 L-Proline + 0.00309647 TPP + 0.0030965 HTP + 0.0030965 Methanofuran + RNA_transcription + 0.0030965 Coenzyme_F420 + 0.241799 L-Isoleucine + 0.154519 L-Phenylalanine + 0.0106076 dGTP + 0.0792636 L-Histidine + 0.00309647 Cl- + 0.352233 L-Valine + 0.00309647 2-Demethylmenaquinone_8 + 0.00309647 fe3 + 0.00309647 GSH + 0.00309647 Ca2 + 0.00309647 5-Methyltetrahydrofolate + 0.00309647 Tetrahydrofolate + 0.00309647 Calomide + 0.00309647 ACP + 0.00309647 10-Formyltetrahydrofolate + 0.0030965 Factor_430 + 0.0030965 Coenzyme_F420-3 + 0.0030965 Molybdenum => 40 H + 39.9969 Phosphate + 40 ADP + 0.484612 PPi + 0.00309647 Dimethylbenzimidazole + 0.00309647 apo-ACP + Biomass + 0.00309647 Cobinamide